One subsystem of EMBL GEMs Dermacoccus nishinomiyaensis M25, a genome-scale metabolic model of Dermacoccus nishinomiyaensis M25: 5 reactions and 2 genes.
The model file names no subsystems; reactions are grouped by the subsystem or pathway that their identifiers have in BiGG, VMH, KEGG or MetaCyc, so a group may be only a fragment of its pathway.

1. 3-hydroxyacyl-CoA dehydratase (3-hydroxyisobutyryl-CoA) (mitochondria), EC 4.2.1.17
   H2O + 2-Methylprop-2-enoyl-CoA => (S)-3-Hydroxyisobutyryl-CoA  (cytosol)

2. 2 Methylprop 2 enoyl CoA  2 Methylbut 2 enoyl CoA, EC 4.2.1.17
   H2O + Trans-2-Methylbut-2-enoyl-CoA <=> (S)-3-Hydroxy-2-methylbutyryl-CoA  (cytosol)
   Genes: DYE07_RS04270

3. 3 hydroxyacyl CoA dehydrogenase  2 Methylacetoacetyl CoA, EC 1.1.1.35
   NAD+ + (S)-3-Hydroxy-2-methylbutyryl-CoA <=> H+ + NADH + 2-Methyl-3-acetoacetyl-CoA  (cytosol)

4. 2-Methylacetyl-CoA thiolase, EC 2.3.1.9
   CoA + 2-Methyl-3-acetoacetyl-CoA => Acetyl-CoA + Propanoyl-CoA  (cytosol)
   Genes: WP_038569154.1

5. 2-oxoisovalerate dehydrogenase (acylating; 3-methyl-2-oxopentanoate), EC 1.2.1.25
   (S)-3-Methyl-2-oxopentanoate + CoA + NAD+ => CO2 + NADH + 2-Methylbutanoyl-CoA  (cytosol)

Subsystem: Valine, leucine and isoleucine degradation